iECH74115_1262 (pascalaldo/bigg_models_data): Reactions with no subsystem
Organism: an organism or community that the file does not name
14 reactions and 10 genes.

1. E. coli biomass objective function (iJO1366) - WT - with 53.95 GAM estimate
   0.012366 phosphatidylethanolamine (dihexadecanoyl, n-C16:0) [cytosol] + 0.005448 two disacharide linked murein units, tetrapeptide corsslinked tetrapeptide (A2pm->D-ala) (middle of chain) [periplasm] + 3e-06 lipoate (protein bound) [cytosol] + 0.149336 L-Methionine [cytosol] + 0.00118 cardiolipin (tetraoctadec-11-enoyl, n-C18:1) [periplasm] + 0.024732 phosphatidylethanolamine (dihexadec-9enoyl, n-C16:1) [periplasm] + 7e-06 molybdopterin cytosine dinucleotide [cytosol] + 0.000223 5-Methyltetrahydrofolate [cytosol] + 0.209684 L-Serine [cytosol] + 0.000223 Enterochelin [cytosol] + 0.234232 L-Aspartate [cytosol] + 3.1e-05 Malonyl-CoA [cytosol] + 0.18569 potassium [cytosol] + 0.000223 Pyridoxal 5'-phosphate [cytosol] + 7e-06 Molybdate [cytosol] + 5.5e-05 Undecaprenyl diphosphate [cytosol] + 0.000223 Menaquinol 8 [cytosol] + 0.055234 L-Tryptophan [cytosol] + 0.008253 magnesium [cytosol] + 0.133993 L-Tyrosine [cytosol] + 0.000248 [4Fe-4S] iron-sulfur cluster [cytosol] + 0.411184 L-Valine [cytosol] + 0.000223 Riboflavin [cytosol] + 0.00229 cardiolipin (tetrahexadec-9-enoyl, n-C16:1) [periplasm] + 0.012747 phosphatidylethanolamine (dioctadec-11-enoyl, n-C18:1) [periplasm] + 0.001345 two linked disacharide tripeptide murein units (uncrosslinked, middle of chain) [periplasm] + 0.000223 Protoheme [cytosol] + 0.255712 L-Glutamine [cytosol] + 54.12 ATP [cytosol] + 0.000279 Acetyl-CoA [cytosol] + 0.214798 L-Proline [cytosol] + 7e-06 molybdopterin guanine dinucleotide [cytosol] + 0.154187 Glycogen [cytosol] + 0.006744 Spermidine [cytosol] + 0.000673 three disacharide linked murein units (tetrapeptide crosslinked tetrapeptide (A2pm->D-ala) & tetrapeptide corsslinked tetrapeptide (A2pm->D-ala)) (middle of chain) [periplasm] + 0.001787 NAD+ [cytosol] + 0.004126 Sulfate [cytosol] + 0.000223 2-Demethylmenaquinol 8 [cytosol] + 0.000112 NADP+ [cytosol] + 0.004957 phosphatidylethanolamine (dioctadec-11-enoyl, n-C18:1) [cytosol] + 2.5e-05 [2Fe-2S] iron-sulfur cluster [cytosol] + 0.000674 Cu2+ [cytosol] + 0.005381 two linked disacharide tetrapeptide murein units (uncrosslinked, middle of chain) [periplasm] + 0.000116 bis-molybdopterin guanine dinucleotide [cytosol] + 0.000223 FAD [cytosol] + 9.8e-05 Succinyl-CoA [cytosol] + 0.499149 L-Alanine [cytosol] + 0.03327 Putrescine [cytosol] + 0.003805 Phosphatidylglycerol (dihexadec-9-enoyl, n-C16:1) [periplasm] + 0.000223 5,6,7,8-Tetrahydrofolate [cytosol] + 4.5e-05 NADH [cytosol] + 0.006388 Fe2+ [cytosol] + 0.008151 core oligosaccharide lipid A [extracellular space] + 0.005707 Phosphatidylglycerol (dihexadecanoyl, n-C16:0) [cytosol] + 0.000223 Thiamine diphosphate [cytosol] + 0.000168 CoA [cytosol] + 0.031798 phosphatidylethanolamine (dihexadecanoyl, n-C16:0) [periplasm] + 0.000658 Mn2+ [cytosol] + 0.025612 dGTP [cytosol] + 0.234232 L-Asparagine [cytosol] + 0.282306 L-Isoleucine [cytosol] + 0.009618 phosphatidylethanolamine (dihexadec-9enoyl, n-C16:1) [cytosol] + 0.000223 Heme O [cytosol] + 0.007428 Fe3+ [cytosol] + 0.000223 10-Formyltetrahydrofolate [cytosol] + 0.595297 Glycine [cytosol] + 0.004952 Chloride [cytosol] + 0.004439 Phosphatidylglycerol (dihexadec-9-enoyl, n-C16:1) [cytosol] + 0.000223 S-Adenosyl-L-methionine [cytosol] + 0.000223 Adenosylcobalamin [cytosol] + 0.088988 L-Cysteine [cytosol] + 0.000335 NADPH [cytosol] + 0.000605 two disacharide linked murein units, tripeptide crosslinked tetrapeptide (A2pm->D-ala) (middle of chain) [periplasm] + 48.7529 H2O [cytosol] + 0.28742 L-Arginine [cytosol] + 0.025612 dCTP [cytosol] + 0.129799 CTP [cytosol] + 0.000223 chorismate [cytosol] + 0.437778 L-Leucine [cytosol] + 0.209121 GTP [cytosol] + 0.000223 Siroheme [cytosol] + 0.000324 Zinc [cytosol] + 0.180021 L-Phenylalanine [cytosol] + 0.024805 dATP [cytosol] + 0.000223 5,10-Methylenetetrahydrofolate [cytosol] + 0.092056 L-Histidine [cytosol] + 0.002288 Phosphatidylglycerol (dioctadec-11-enoyl, n-C18:1) [cytosol] + 2.4e-05 Co2+ [cytosol] + 0.255712 L-Glutamate [cytosol] + 0.000307 nickel [cytosol] + 0.012379 Ammonium [cytosol] + 0.246506 L-Threonine [cytosol] + 0.004892 Phosphatidylglycerol (dihexadecanoyl, n-C16:0) [periplasm] + 0.140101 UTP [cytosol] + 0.002944 cardiolipin (tetrahexadecanoyl, n-C16:0) [periplasm] + 0.004952 Calcium [cytosol] + 0.000223 Ubiquinol-8 [cytosol] + 0.001961 Phosphatidylglycerol (dioctadec-11-enoyl, n-C18:1) [periplasm] + 0.000223 Reduced glutathione [cytosol] + 0.333448 L-Lysine [cytosol] + 2e-06 Biotin [cytosol] + 0.024805 dTTP [cytosol] => 53.9459 Phosphate [cytosol] + 53.95 ADP [cytosol] + 53.95 H+ [cytosol] + 0.749831 Diphosphate [cytosol]

2. E. coli biomass objective function (iJO1366) - core - with 53.95 GAM estimate
   0.513689 L-Alanine [cytosol] + 0.137896 L-Tyrosine [cytosol] + 0.00026 [4Fe-4S] iron-sulfur cluster [cytosol] + 0.02106 phosphatidylethanolamine (dihexadec-9enoyl, n-C16:1) [periplasm] + 0.26316 L-Glutamine [cytosol] + 0.000576 CoA [cytosol] + 0.026166 dATP [cytosol] + 7e-06 Molybdate [cytosol] + 0.221055 L-Proline [cytosol] + 0.000691 Mn2+ [cytosol] + 0.056843 L-Tryptophan [cytosol] + 0.215792 L-Serine [cytosol] + 0.019456 KDO(2)-lipid IV(A) [extracellular space] + 0.241055 L-Asparagine [cytosol] + 0.000223 Riboflavin [cytosol] + 0.000223 Protoheme [cytosol] + 54.1248 ATP [cytosol] + 5.5e-05 Undecaprenyl diphosphate [cytosol] + 0.008675 magnesium [cytosol] + 0.001831 NAD+ [cytosol] + 0.004338 Sulfate [cytosol] + 0.000447 NADP+ [cytosol] + 0.000709 Cu2+ [cytosol] + 0.005205 Chloride [cytosol] + 0.000122 bis-molybdopterin guanine dinucleotide [cytosol] + 0.000223 FAD [cytosol] + 0.26316 L-Glutamate [cytosol] + 0.005205 Calcium [cytosol] + 0.006715 Fe2+ [cytosol] + 0.195193 potassium [cytosol] + 0.000223 Thiamine diphosphate [cytosol] + 0.000223 S-Adenosyl-L-methionine [cytosol] + 0.241055 L-Aspartate [cytosol] + 0.045946 phosphatidylethanolamine (dihexadecanoyl, n-C16:0) [periplasm] + 0.027017 dGTP [cytosol] + 0.185265 L-Phenylalanine [cytosol] + 0.423162 L-Valine [cytosol] + 0.290529 L-Isoleucine [cytosol] + 0.054154 phosphatidylethanolamine (dihexadec-9enoyl, n-C16:1) [cytosol] + 0.007808 Fe3+ [cytosol] + 0.612638 Glycine [cytosol] + 0.000223 5,6,7,8-Tetrahydrofolate [cytosol] + 0.013013 Ammonium [cytosol] + 0.09158 L-Cysteine [cytosol] + 0.027017 dCTP [cytosol] + 48.6015 H2O [cytosol] + 0.295792 L-Arginine [cytosol] + 0.133508 CTP [cytosol] + 0.000223 10-Formyltetrahydrofolate [cytosol] + 0.215096 GTP [cytosol] + 0.000223 Siroheme [cytosol] + 0.000341 Zinc [cytosol] + 0.000223 Pyridoxal 5'-phosphate [cytosol] + 0.017868 phosphatidylethanolamine (dihexadecanoyl, n-C16:0) [cytosol] + 0.000223 2-Octaprenyl-6-hydroxyphenol [cytosol] + 0.094738 L-Histidine [cytosol] + 2.5e-05 Co2+ [cytosol] + 0.000223 5,10-Methylenetetrahydrofolate [cytosol] + 0.000323 nickel [cytosol] + 0.253687 L-Threonine [cytosol] + 2.6e-05 [2Fe-2S] iron-sulfur cluster [cytosol] + 0.144104 UTP [cytosol] + 0.013894 two disacharide linked murein units, pentapeptide crosslinked tetrapeptide (A2pm->D-ala) (middle of chain) [periplasm] + 0.153686 L-Methionine [cytosol] + 0.450531 L-Leucine [cytosol] + 0.343161 L-Lysine [cytosol] + 2e-06 Biotin [cytosol] + 0.026166 dTTP [cytosol] => 53.9457 Phosphate [cytosol] + 53.95 ADP [cytosol] + 53.95 H+ [cytosol] + 0.773903 Diphosphate [cytosol]

3. UDP-N-acetylglucosamine 4-epimerase, EC 5.1.3.2, 5.1.3.7
   UDP-N-acetyl-D-glucosamine => UDP-N-acetyl-D-galactosamine  (cytosol)
   Genes: ECH74115_2976

4. 6 deoxy 5 ketofructose 1 phosphate synthase 2 (from fdp), EC 2.2.1.11
   Methylglyoxal + D-Fructose 1,6-bisphosphate => 6-deoxy-5-ketofructose 1-phosphate + Glyceraldehyde 3-phosphate  (cytosol)
   Genes: ECH74115_4828

5. 2,3-dehydroadipyl-CoA hydratase, EC 4.2.1.17
   2,3-dehydroadipyl-CoA + H2O => (3S)-3-Hydroxyadipyl-CoA  (cytosol)
   Genes: ECH74115_5285 or ECH74115_3484

6. beta-fructofuranosidase
   Sucrose 6-phosphate + H2O => D-Fructose + D-Glucose 6-phosphate  (cytosol)
   Genes: ECH74115_3594

7. glucosyltransferase III (LPS core synthesis)
   UDPglucose + glucosyl-galactosyl-glucosyl-inner core oligosaccharide lipid A => glucosyl-glucosyl-galactosyl-glucosyl-inner core oligosaccharide lipid A + UDP + H+  (cytosol)
   Genes: ECH74115_4997

8. URFGTT, EC 2.1.1.163, 2.1.1.201
   S-Adenosyl-L-methionine + 2-Octaprenyl-6-methoxy-1,4-benzoquinone => 2-Octaprenyl-3-methyl-6-methoxy-1,4-benzoquinone + H+ + S-Adenosyl-L-homocysteine  (cytosol)
   Genes: ECH74115_5274

9. L-sorbosone dehydrogenase
   NADP+ + D-Sorbitol 6-phosphate => Sorbose 1-phosphate + H+ + NADPH  (cytosol)
   Genes: ECH74115_5492

10. raffinose hydrolyzing enzyme, EC 3.2.1.26
   Raffinose + H2O => D-Fructose + Melibiose  (cytosol)
   Genes: ECH74115_3594

11. UDP-N-acetylglucosamine 4-epimerase, EC 5.1.3.2, 5.1.3.7
   UDP-N-acetyl-D-glucosamine => UDP-N-acetyl-D-galactosamine  (cytosol)
   Genes: ECH74115_2976

12. (S)-Malate:(acceptor) oxidoreductase, EC 1.1.5.4
   L-Malate + FAD => Oxaloacetate + FADH2  (cytosol)
   Genes: ECH74115_3348

13. S-adenosylmethione:2-demethylmenaquinone methyltransferase
   2-Demethylmenaquinone 8 + S-Adenosyl-L-methionine => Menaquinone 8 + S-Adenosyl-L-homocysteine + H+  (cytosol)
   Genes: ECH74115_5274

14. lysine 2,3-aminomutase, EC 5.4.3.2
   L-Lysine => (3S)-3,6-Diaminohexanoate  (cytosol)
   Genes: ECH74115_5662